A KEGG organism pathway
Organism: Selenomonas sp. oral taxon 136 (Prokaryotes > Bacteria > other Bacillota > Selenomonas)
The steps and any description are KEGG's general ones. This genome's genes are matched to them by orthology.

[Reactions]
L-Tyrosine => L-Tyrosyl-tRNA(Tyr). ATP + L-Tyrosine + tRNA(Tyr) <=> AMP + Diphosphate + L-Tyrosyl-tRNA(Tyr) (R02918, EC 6.1.1.1). Catalysed by tyrosyl-tRNA synthetase: AXE86_11380.
L-Alanine => L-Alanyl-tRNA. ATP + L-Alanine + tRNA(Ala) <=> AMP + Diphosphate + L-Alanyl-tRNA (R03038, EC 6.1.1.7). Catalysed by alanyl-tRNA synthetase: AXE86_11280.
L-Arginine => L-Arginyl-tRNA(Arg). ATP + L-Arginine + tRNA(Arg) <=> AMP + Diphosphate + L-Arginyl-tRNA(Arg) (R03646, EC 6.1.1.19). Catalysed by arginyl-tRNA synthetase: argS (AXE86_01730).
L-Asparaginyl-tRNA(Asn) => L-Aspartyl-tRNA(Asn). L-Asparaginyl-tRNA(Asn) + L-Glutamate + Orthophosphate + ADP <=> L-Aspartyl-tRNA(Asn) + L-Glutamine + ATP + H2O (R04212, EC 6.3.5.6). Catalysed by aspartyl-tRNA(Asn)/glutamyl-tRNA(Gln) amidotransferase subunit A: gatA (AXE86_00020); aspartyl-tRNA(Asn)/glutamyl-tRNA(Gln) amidotransferase subunit B: AXE86_00015; aspartyl-tRNA(Asn)/glutamyl-tRNA(Gln) amidotransferase subunit C: AXE86_00025.
L-Cysteine => L-Cysteinyl-tRNA(Cys). ATP + L-Cysteine + tRNA(Cys) <=> AMP + Diphosphate + L-Cysteinyl-tRNA(Cys) (R03650, EC 6.1.1.16). Catalysed by cysteinyl-tRNA synthetase: AXE86_10530.
L-Glutamine => Glutaminyl-tRNA. ATP + L-Glutamine + tRNA(Gln) <=> AMP + Diphosphate + Glutaminyl-tRNA (R03652, EC 6.1.1.18). Catalysed by glutaminyl-tRNA synthetase: AXE86_01850.
Glutaminyl-tRNA => L-Glutamyl-tRNA(Gln). Glutaminyl-tRNA + L-Glutamate + Orthophosphate + ADP <=> L-Glutamyl-tRNA(Gln) + L-Glutamine + ATP + H2O (R03905, EC 6.3.5.7). Catalysed by aspartyl-tRNA(Asn)/glutamyl-tRNA(Gln) amidotransferase subunit A: gatA; aspartyl-tRNA(Asn)/glutamyl-tRNA(Gln) amidotransferase subunit B: AXE86_00015; aspartyl-tRNA(Asn)/glutamyl-tRNA(Gln) amidotransferase subunit C: AXE86_00025.
Glycine => Glycyl-tRNA(Gly). ATP + Glycine + tRNA(Gly) <=> AMP + Diphosphate + Glycyl-tRNA(Gly) (R03654, EC 6.1.1.14). Catalysed by glycyl-tRNA synthetase alpha chain: AXE86_01305; glycyl-tRNA synthetase beta chain: AXE86_01300.
L-Histidine => L-Histidyl-tRNA(His). ATP + L-Histidine + tRNA(His) <=> AMP + Diphosphate + L-Histidyl-tRNA(His) (R03655, EC 6.1.1.21). Catalysed by histidyl-tRNA synthetase: AXE86_01555.
L-Isoleucine => L-Isoleucyl-tRNA(Ile). ATP + L-Isoleucine + tRNA(Ile) <=> AMP + Diphosphate + L-Isoleucyl-tRNA(Ile) (R03656, EC 6.1.1.5). Catalysed by isoleucyl-tRNA synthetase: AXE86_02355.
L-Leucine => L-Leucyl-tRNA. ATP + L-Leucine + tRNA(Leu) <=> AMP + Diphosphate + L-Leucyl-tRNA (R03657, EC 6.1.1.4). Catalysed by leucyl-tRNA synthetase: leuS (AXE86_02580).
L-Lysine => L-Lysyl-tRNA. ATP + L-Lysine + tRNA(Lys) <=> AMP + Diphosphate + L-Lysyl-tRNA (R03658, EC 6.1.1.6). Catalysed by lysyl-tRNA synthetase, class II: AXE86_00145.
L-Methionine => L-Methionyl-tRNA. ATP + L-Methionine + tRNA(Met) <=> AMP + Diphosphate + L-Methionyl-tRNA (R03659, EC 6.1.1.10). Catalysed by methionyl-tRNA synthetase: AXE86_07535.
L-Methionyl-tRNA + 10-Formyltetrahydrofolate <=> Tetrahydrofolate + N-Formylmethionyl-tRNA (R03940, EC 2.1.2.9). Catalysed by methionyl-tRNA formyltransferase: AXE86_01505.
L-Phenylalanine => L-Phenylalanyl-tRNA(Phe). ATP + L-Phenylalanine + tRNA(Phe) <=> AMP + Diphosphate + L-Phenylalanyl-tRNA(Phe) (R03660, EC 6.1.1.20). Catalysed by phenylalanyl-tRNA synthetase alpha chain: pheS (AXE86_00890); phenylalanyl-tRNA synthetase beta chain: AXE86_00885.
L-Proline => L-Prolyl-tRNA(Pro). ATP + L-Proline + tRNA(Pro) <=> AMP + Diphosphate + L-Prolyl-tRNA(Pro) (R03661, EC 6.1.1.15). Catalysed by prolyl-tRNA synthetase: AXE86_11525.
L-Serine => L-Seryl-tRNA(Ser). ATP + L-Serine + tRNA(Ser) <=> AMP + Diphosphate + L-Seryl-tRNA(Ser) (R03662, EC 6.1.1.11). Catalysed by seryl-tRNA synthetase: AXE86_03645.
L-Threonine => L-Threonyl-tRNA(Thr). ATP + L-Threonine + tRNA(Thr) <=> AMP + Diphosphate + L-Threonyl-tRNA(Thr) (R03663, EC 6.1.1.3). Catalysed by threonyl-tRNA synthetase: AXE86_00955.
L-Tryptophan => L-Tryptophanyl-tRNA(Trp). ATP + L-Tryptophan + tRNA(Trp) <=> AMP + Diphosphate + L-Tryptophanyl-tRNA(Trp) (R03664, EC 6.1.1.2). Catalysed by tryptophanyl-tRNA synthetase: AXE86_05245.
L-Valine => L-Valyl-tRNA(Val). ATP + L-Valine + tRNA(Val) <=> AMP + Diphosphate + L-Valyl-tRNA(Val) (R03665, EC 6.1.1.9). Catalysed by valyl-tRNA synthetase: AXE86_07745.
L-Aspartate => L-Aspartyl-tRNA(Asp). tRNA(Asp) + L-Aspartate + ATP <=> L-Aspartyl-tRNA(Asp) + Diphosphate + AMP (R05577, EC 6.1.1.12). Catalysed by aspartyl-tRNA synthetase: AXE86_01550.
L-Glutamate => L-Glutamyl-tRNA(Glu). tRNA(Glu) + L-Glutamate + ATP <=> L-Glutamyl-tRNA(Glu) + Diphosphate + AMP (R05578, EC 6.1.1.17). Catalysed by glutamyl-tRNA synthetase: AXE86_08115.
L-Serine => L-Seryl-tRNA(Sec). ATP + L-Serine + tRNA(Sec) <=> AMP + Diphosphate + L-Seryl-tRNA(Sec) (R08218, EC 6.1.1.11). Catalysed by seryl-tRNA synthetase: AXE86_03645.

[Other genes on the map]
AXE86_03870: tRNA-Ala [K14218]
AXE86_06630: tRNA-Ala [K14218]
AXE86_10170: tRNA-Ala [K14218]
AXE86_04380: tRNA-Arg [K14219]
AXE86_05495: tRNA-Arg [K14219]
AXE86_10185: tRNA-Arg [K14219]
AXE86_10510: tRNA-Arg [K14219]
AXE86_04480: tRNA-Asn [K14220]
AXE86_05180: tRNA-Asn [K14220]
AXE86_03045: tRNA-Asp [K14221]
AXE86_05155: tRNA-Asp [K14221]
AXE86_08125: tRNA-Cys [K14222]
AXE86_03820: tRNA-Gln [K14223]
AXE86_05175: tRNA-Gln [K14223]
AXE86_03050: tRNA-Glu [K14224]
AXE86_08565: tRNA-Glu [K14224]
AXE86_08570: tRNA-Glu [K14224]
AXE86_03225: tRNA-Gly [K14225]
AXE86_03230: tRNA-Gly [K14225]
AXE86_05140: tRNA-Gly [K14225]
AXE86_06245: tRNA-Gly [K14225]
AXE86_08120: tRNA-Gly [K14225]
AXE86_11600: tRNA-His [K14226]
AXE86_03865: tRNA-Ile [K14227]
AXE86_05120: tRNA-Leu [K14228]
AXE86_05125: tRNA-Leu [K14228]
AXE86_05130: tRNA-Leu [K14228]
AXE86_05135: tRNA-Leu [K14228]
AXE86_09855: tRNA-Leu [K14228]
AXE86_10235: tRNA-Leu [K14228]
AXE86_00125: tRNA-Lys [K14229]
AXE86_05165: tRNA-Lys [K14229]
AXE86_05170: tRNA-Lys [K14229]
AXE86_00135: tRNA-Met [K14230]
AXE86_02195: tRNA-Met [K14230]
AXE86_02205: tRNA-Met [K14230]
AXE86_02215: tRNA-Met [K14230]
AXE86_03220: tRNA-Met [K14230]
AXE86_03040: tRNA-Phe [K14231]
AXE86_05150: tRNA-Phe [K14231]
AXE86_00195: tRNA-Pro [K14232]
AXE86_08370: tRNA-Pro [K14232]
AXE86_10190: tRNA-Pro [K14232]
AXE86_01385: tRNA-Ser [K14233]
AXE86_02245: tRNA-Ser [K14233]
AXE86_03910: tRNA-Ser [K14233]
AXE86_06870: tRNA-Ser [K14233]
AXE86_02200: tRNA-Thr [K14234]
AXE86_05145: tRNA-Thr [K14234]
AXE86_06575: tRNA-Thr [K14234]
AXE86_11595: tRNA-Trp [K14235]
AXE86_00140: tRNA-Tyr [K14236]
AXE86_02210: tRNA-Tyr [K14236]
AXE86_02525: tRNA-Val [K14237]
AXE86_02530: tRNA-Val [K14237]
AXE86_05160: tRNA-Val [K14237]

Name of this pathway: Aminoacyl-tRNA biosynthesis - Selenomonas sp. oral taxon 136
KEGG pathway selo00970
Class: Genetic Information Processing > Translation
